Pathway: Pentose and glucuronate interconversions - Methanosarcina siciliae T4/M
KEGG pathway msw00040
Organism: Methanosarcina siciliae T4/M (Prokaryotes > Archaea > Methanobacteriota > Methanosarcina)
The steps and any description are KEGG's general ones. This genome's genes are matched to them by orthology.
Class: Metabolism > Carbohydrate metabolism

Reactions
UDP-glucose <=> UDP-glucuronate. UDP-glucose + H2O + 2 NAD+ <=> UDP-glucuronate + 2 NADH + 2 H+ (R00286, EC 1.1.1.22). Catalysed by UDPglucose 6-dehydrogenase: MSSIT_3725.
D-Glucose 1-phosphate => UDP-glucose. UTP + D-Glucose 1-phosphate <=> Diphosphate + UDP-glucose (R00289, EC 2.7.7.9). Catalysed by UTP--glucose-1-phosphate uridylyltransferase: MSSIT_3726.
2,5-Dioxopentanoate => 2-Oxoglutarate. 2,5-Dioxopentanoate + NAD+ + H2O <=> 2-Oxoglutarate + NADH + H+ (R11768, EC 1.2.1.-). Catalysed by alpha-ketoglutaric semialdehyde dehydrogenase: MSSIT_2551.
D-Ribulose 1-phosphate <=> Glycerone phosphate + Glycolaldehyde (R12696, EC 4.1.2.17). Catalysed by L-fuculose-phosphate aldolase: MSSIT_0216.
